One subsystem of RA4 (SystemsBioinformatics/pub-data), a genome-scale metabolic model of Pseudomonas putida KT2440: 5 reactions and 2 genes.

1. fluorene,NADH:oxygen oxidoreductase, EC 1.14.12.12, 1.14.12.-
   NADH + Oxygen + H+ + Fluorene <-> H2O + NAD+ + Fluoren-9-ol  (system)
   Genes: PP_0899

2. rxn11655, EC 1.14.12.12
   NADH + Oxygen + H+ + Fluorene <-> NAD+ + (+)-(3S,4R)-cis-3,4-Dihydroxy-3,4-dihydrofluorene  (system)
   Genes: PP_0899

3. 1-hydroxy-2-naphthoate,NADH:oxygen oxidoreductase (2-hydroxylating, decarboxylating), EC 1.14.13.1, 1.14.13.135
   NADH + Oxygen + H+ + 1-Hydroxy-2-naphthoate <-> H2O + NAD+ + CO2 + Naphthalene-1,2-diol  (system)
   Genes: PP_3199

4. anthracene,NADH:oxygen oxidoreductase (1,2-hydroxylating), EC 1.14.12.12
   NADH + Oxygen + H+ + Anthracene <-> NAD+ + Anthracene-cis-1,2-dihydrodiol  (system)
   Genes: PP_0899

5. R09159, EC 1.14.12.12
   NADH + Oxygen + H+ + Benzo[a]pyrene <-> NAD+ + Benzo[a]pyrene-cis-9,10-dihydrodiol  (system)
   Genes: PP_0899

Genes: PP_0899, PP_3199

Subsystem: Polycyclic aromatic hydrocarbon degradation